AGORA 1.03 Kluyvera ascorbata ATCC 33433: Glycerophospholipid metabolism (part 2 of 2)
Organism: Kluyvera ascorbata ATCC 33433
226 reactions and 31 genes.

119. Phospholipase A1 (phosphatidylethanolamine, n-C18:1) (PLIPA1E181)
   H2O + phosphatidylethanolamine (dioctadec-11-enoyl, n-C18:1) → 2-Acyl-sn-glycero-3-phosphoethanolamine (n-C18:1) + H+ + octadecenoate (n-C18:1)  (cytosol)
   Genes: g.241367.CDS.2700

120. Lysophospholipase L2 (2-acylglycerophosphoethanolamine, n-C18:1) (LPLIPAL2E181)
   2-Acyl-sn-glycero-3-phosphoethanolamine (n-C18:1) + H2O → sn-Glycero-3-phosphoethanolamine + H+ + octadecenoate (n-C18:1)  (cytosol)
   Genes: g.241367.CDS.4286 or g.241367.CDS.2294

121. Phospholipase A2 (phosphatidylethanolamine, n-C18:1) (PLIPA2E181)
   H2O + phosphatidylethanolamine (dioctadec-11-enoyl, n-C18:1) → 1-Acyl-sn-glycero-3-phosphoethanolamine (n-C18:1) + H+ + octadecenoate (n-C18:1)  (cytosol)
   Genes: g.241367.CDS.2700

122. Lysophospholipase L1 (2-acylglycerophosphoethanolamine, n-C18:1) (LPLIPAL1E181)
   1-Acyl-sn-glycero-3-phosphoethanolamine (n-C18:1) + H2O → sn-Glycero-3-phosphoethanolamine + H+ + octadecenoate (n-C18:1)  (cytosol)
   Genes: g.241367.CDS.4286 or g.241367.CDS.2294

123. Phospholipase A1 (phosphatidate, n-C18:1) (PLIPA1A181)
   H2O + 1,2-dioctadec-11-enoyl-sn-glycerol 3-phosphate → 2-octadec-11-enoyl-sn-glycerol 3-phosphate + octadecenoate (n-C18:1)  (cytosol)
   Genes: g.241367.CDS.2700

124. Lysophospholipase L2 (2-acylglycerophosphotidate, n-C18:1) (LPLIPAL2A181)
   2-octadec-11-enoyl-sn-glycerol 3-phosphate + H2O → Glycerol 3-phosphate + 2 H+ + octadecenoate (n-C18:1)  (cytosol)
   Genes: g.241367.CDS.4286 or g.241367.CDS.2294

125. anteisopentadecanoyl-glycerol-3-phosphate O-acyltransferase (G3PATAI15)
   fa4coa,Anteiso-C15:0 CoA Anteisopentadecanoyl-CoA + Glycerol 3-phosphate + H+ → 1-anteisopentadecanoyl-sn-glycerol 3-phosphate (12-methyl-tetradecanoyl, anteiso-C15) + CoA  (cytosol)
   Genes: g.241367.CDS.4255 or (g.241367.CDS.2964 and g.241367.CDS.1106)

126. anteisopentadecanoyl-1-acylglycerol-3-phosphate O-acyltransferase (ACOAAGPATAI15)
   1-anteisopentadecanoyl-sn-glycerol 3-phosphate (12-methyl-tetradecanoyl, anteiso-C15) + fa4coa,Anteiso-C15:0 CoA Anteisopentadecanoyl-CoA → CoA + H+ + 1,2-dianteisopentadecanoyl-sn-glycerol 3-phosphate (12-methyl-tetradecanoyl, anteiso-C15)  (cytosol)
   Genes: g.241367.CDS.672 or g.241367.CDS.4313

127. anteisopentadecanoyl-phosphatidate cytidylyltransferase (DASYNAI15)
   CTP + H+ + 1,2-dianteisopentadecanoyl-sn-glycerol 3-phosphate (12-methyl-tetradecanoyl, anteiso-C15) → CDP-1,2-dianteisopentadecanoylglycerol (12-methyl-tetradecanoyl, anteiso-C15) + Diphosphate  (cytosol)
   Genes: g.241367.CDS.833

128. anteisopentadecanoyl-CDPdiacylglycerolsn-glycerol-3-phosphate 3-phosphatidyltransferase (PGSAAI15)
   CDP-1,2-dianteisopentadecanoylglycerol (12-methyl-tetradecanoyl, anteiso-C15) + Glycerol 3-phosphate → CMP + H+ + Phosphatidylglycerophosphate (12-methyl-tetradecanoyl, anteiso-C15)  (cytosol)
   Genes: g.241367.CDS.2039

129. anteisopentadecanoyl-Phosphatidylglycerophosphate phosphohydrolase (PGPPAI15)
   H2O + Phosphatidylglycerophosphate (12-methyl-tetradecanoyl, anteiso-C15) → Phosphatidylglycerol (12-methyl-tetradecanoyl, anteiso-C15) + phosphate  (cytosol)
   Genes: g.241367.CDS.2402 or g.241367.CDS.3812

130. anteisopentadecanoyl-CDPdiacylglycerol-serine O-phosphatidyltransferase (PSSAAI15)
   CDP-1,2-dianteisopentadecanoylglycerol (12-methyl-tetradecanoyl, anteiso-C15) + L-serine → CMP + H+ + Phosphatidylserine (12-methyl-tetradecanoyl, anteiso-C15)  (cytosol)
   Genes: g.241367.CDS.1576

131. anteisopentadecanoyl-phosphatidylserine decarboxylase (PSDAI15)
   H+ + Phosphatidylserine (12-methyl-tetradecanoyl, anteiso-C15) → CO2 + Phosphatidylethanolamine (12-methyl-tetradecanoyl, anteiso-C15)  (cytosol)
   Genes: g.241367.CDS.2098

132. anteisoheptadecanoyl-glycerol-3-phosphate O-acyltransferase (G3PATAI17)
   fa12coa,Anteiso-C17:0 CoA Anteisoheptadecanoyl-CoA + Glycerol 3-phosphate → 1-anteisoheptadecanoyl-sn-glycerol 3-phosphate (14-methyl-hexadecanoyl, anteiso-C17) + CoA  (cytosol)
   Genes: g.241367.CDS.4255 or (g.241367.CDS.2964 and g.241367.CDS.1106)

133. anteisoheptadecanoyl-1-acylglycerol-3-phosphate O-acyltransferase (ACOAAGPATAI17)
   1-anteisoheptadecanoyl-sn-glycerol 3-phosphate (14-methyl-hexadecanoyl, anteiso-C17) + fa12coa,Anteiso-C17:0 CoA Anteisoheptadecanoyl-CoA → CoA + 1,2-dianteisoheptadecanoyl-sn-glycerol 3-phosphate (14-methyl-hexadecanoyl, anteiso-C17)  (cytosol)
   Genes: g.241367.CDS.672 or g.241367.CDS.4313

134. anteisoheptadecanoyl-phosphatidate cytidylyltransferase (DASYNAI17)
   CTP + H+ + 1,2-dianteisoheptadecanoyl-sn-glycerol 3-phosphate (14-methyl-hexadecanoyl, anteiso-C17) → CDP-1,2-dianteisoheptadecanoylglycerol (14-methyl-hexadecanoyl, anteiso-C17) + Diphosphate  (cytosol)
   Genes: g.241367.CDS.833

135. anteisoheptadecanoyl-CDPdiacylglycerolsn-glycerol-3-phosphate 3-phosphatidyltransferase (PGSAAI17)
   CDP-1,2-dianteisoheptadecanoylglycerol (14-methyl-hexadecanoyl, anteiso-C17) + Glycerol 3-phosphate → CMP + H+ + Phosphatidylglycerophosphate (14-methyl-hexadecanoyl, anteiso-C17)  (cytosol)
   Genes: g.241367.CDS.2039

136. anteisoheptadecanoyl-Phosphatidylglycerophosphate phosphohydrolase (PGPPAI17)
   H2O + Phosphatidylglycerophosphate (14-methyl-hexadecanoyl, anteiso-C17) → Phosphatidylglycerol (14-methyl-hexadecanoyl, anteiso-C17) + phosphate  (cytosol)
   Genes: g.241367.CDS.2402 or g.241367.CDS.3812

137. anteisoheptadecanoyl-CDPdiacylglycerol-serine O-phosphatidyltransferase (PSSAAI17)
   CDP-1,2-dianteisoheptadecanoylglycerol (14-methyl-hexadecanoyl, anteiso-C17) + L-serine → CMP + H+ + Phosphatidylserine (14-methyl-hexadecanoyl, anteiso-C17)  (cytosol)
   Genes: g.241367.CDS.1576

138. anteisoheptadecanoyl-phosphatidylserine decarboxylase (PSDAI17)
   H+ + Phosphatidylserine (14-methyl-hexadecanoyl, anteiso-C17) → CO2 + Phosphatidylethanolamine (14-methyl-hexadecanoyl, anteiso-C17)  (cytosol)
   Genes: g.241367.CDS.2098

139. isotetradecanoyl-glycerol-3-phosphate O-acyltransferase (G3PATI14)
   Glycerol 3-phosphate + H+ + fa1coa,Iso-C14:0 CoA Isotetradecanoyl-CoA → 1-isotetradecanoyl-sn-glycerol 3-phosphate (12-methyl-tridecanoyl, iso-C14) + CoA  (cytosol)
   Genes: g.241367.CDS.4255 or (g.241367.CDS.1106 and g.241367.CDS.2964)

140. isotetradecanoyl-1-acylglycerol-3-phosphate O-acyltransferase (ACOAAGPATI14)
   1-isotetradecanoyl-sn-glycerol 3-phosphate (12-methyl-tridecanoyl, iso-C14) + fa1coa,Iso-C14:0 CoA Isotetradecanoyl-CoA → CoA + H+ + 1,2-diisotetradecanoyl-sn-glycerol 3-phosphate (12-methyl-tridecanoyl, iso-C14)  (cytosol)
   Genes: g.241367.CDS.4313 or g.241367.CDS.672

141. isotetradecanoyl-phosphatidate cytidylyltransferase (DASYNI14)
   CTP + H+ + 1,2-diisotetradecanoyl-sn-glycerol 3-phosphate (12-methyl-tridecanoyl, iso-C14) → CDP-1,2-diisotetradecanoylglycerol (12-methyl-tridecanoyl, iso-C14) + Diphosphate  (cytosol)
   Genes: g.241367.CDS.833

142. isotetradecanoyl-CDPdiacylglycerolsn-glycerol-3-phosphate 3-phosphatidyltransferase (PGSAI14)
   CDP-1,2-diisotetradecanoylglycerol (12-methyl-tridecanoyl, iso-C14) + Glycerol 3-phosphate → CMP + H+ + Phosphatidylglycerophosphate (12-methyltridecanoyl, iso-C14)  (cytosol)
   Genes: g.241367.CDS.2039

143. isotetradecanoyl-Phosphatidylglycerophosphate phosphohydrolase (PGPPI14)
   H2O + Phosphatidylglycerophosphate (12-methyltridecanoyl, iso-C14) → Phosphatidylglycerol (12-methyltridecanoyl, iso-C14) + phosphate  (cytosol)
   Genes: g.241367.CDS.2402 or g.241367.CDS.3812

144. isotetradecanoyl-CDPdiacylglycerol-serine O-phosphatidyltransferase (PSSAI14)
   CDP-1,2-diisotetradecanoylglycerol (12-methyl-tridecanoyl, iso-C14) + L-serine → CMP + H+ + Phosphatidylserine (12-methyl-tridecanoyl, iso-C14)  (cytosol)
   Genes: g.241367.CDS.1576

145. isotetradecanoyl-phosphatidylserine decarboxylase (PSDI14)
   H+ + Phosphatidylserine (12-methyl-tridecanoyl, iso-C14) → CO2 + Phosphatidylethanolamine (12-methyl-tridecanoyl, iso-C14)  (cytosol)
   Genes: g.241367.CDS.2098

146. isopentadecanoyl-glycerol-3-phosphate O-acyltransferase (G3PATI15)
   Glycerol 3-phosphate + H+ + fa3coa,Iso-C15:0 CoA Isopentadecanoyl-CoA → 1-isopentadecanoyl-sn-glycerol 3-phosphate (13-methyl-tetradecanoyl, iso-C15) + CoA  (cytosol)
   Genes: g.241367.CDS.4255 or (g.241367.CDS.1106 and g.241367.CDS.2964)

147. isopentadecanoyl-1-acylglycerol-3-phosphate O-acyltransferase (ACOAAGPATI15)
   1-isopentadecanoyl-sn-glycerol 3-phosphate (13-methyl-tetradecanoyl, iso-C15) + fa3coa,Iso-C15:0 CoA Isopentadecanoyl-CoA → CoA + H+ + 1,2-diisopentadecanoyl-sn-glycerol 3-phosphate (13-methyl-tetradecanoyl, iso-C15)  (cytosol)
   Genes: g.241367.CDS.672 or g.241367.CDS.4313

148. isopentadecanoyl-phosphatidate cytidylyltransferase (DASYNI15)
   CTP + H+ + 1,2-diisopentadecanoyl-sn-glycerol 3-phosphate (13-methyl-tetradecanoyl, iso-C15) → CDP-1,2-diisopentadecanoylglycerol (13-methyl-tetradecanoyl, iso-C15) + Diphosphate  (cytosol)
   Genes: g.241367.CDS.833

149. isopentadecanoyl-CDPdiacylglycerolsn-glycerol-3-phosphate 3-phosphatidyltransferase (PGSAI15)
   CDP-1,2-diisopentadecanoylglycerol (13-methyl-tetradecanoyl, iso-C15) + Glycerol 3-phosphate → CMP + H+ + Phosphatidylglycerophosphate (13-methyltetradecanoyl, iso-C15)  (cytosol)
   Genes: g.241367.CDS.2039

150. isopentadecanoyl-Phosphatidylglycerophosphate phosphohydrolase (PGPPI15)
   H2O + Phosphatidylglycerophosphate (13-methyltetradecanoyl, iso-C15) → Phosphatidylglycerol (13-methyltetradecanoyl, iso-C15) + phosphate  (cytosol)
   Genes: g.241367.CDS.2402 or g.241367.CDS.3812

151. isopentadecanoyl-CDPdiacylglycerol-serine O-phosphatidyltransferase (PSSAI15)
   CDP-1,2-diisopentadecanoylglycerol (13-methyl-tetradecanoyl, iso-C15) + L-serine → CMP + H+ + Phosphatidylserine (13-methyl-tetradecanoyl, iso-C15)  (cytosol)
   Genes: g.241367.CDS.1576

152. isopentadecanoyl-phosphatidylserine decarboxylase (PSDI15)
   H+ + Phosphatidylserine (13-methyl-tetradecanoyl, iso-C15) → CO2 + Phosphatidylethanolamine (13-methyl-tetradecanoyl, iso-C15)  (cytosol)
   Genes: g.241367.CDS.2098

153. isohexadecanoyl-glycerol-3-phosphate O-acyltransferase (G3PATI16)
   Glycerol 3-phosphate + H+ + fa6coa,Iso-C16:0 CoA Isohexadecanoyl-CoA → 1-isohexadecanoyl-sn-glycerol 3-phosphate (14-methyl-pentadecanoyl, iso-C16) + CoA  (cytosol)
   Genes: g.241367.CDS.4255 or (g.241367.CDS.1106 and g.241367.CDS.2964)

154. isohexadecanoyl-1-acylglycerol-3-phosphate O-acyltransferase (ACOAAGPATI16)
   1-isohexadecanoyl-sn-glycerol 3-phosphate (14-methyl-pentadecanoyl, iso-C16) + fa6coa,Iso-C16:0 CoA Isohexadecanoyl-CoA → CoA + H+ + 1,2-diisohexadecanoyl-sn-glycerol 3-phosphate (14-methyl-pentadecanoyl, iso-C16)  (cytosol)
   Genes: g.241367.CDS.4313 or g.241367.CDS.672

155. isohexadecanoyl-phosphatidate cytidylyltransferase (DASYNI16)
   CTP + H+ + 1,2-diisohexadecanoyl-sn-glycerol 3-phosphate (14-methyl-pentadecanoyl, iso-C16) → CDP-1,2-diisohexadecanoylglycerol (14-methyl-pentadecanoyl, iso-C16) + Diphosphate  (cytosol)
   Genes: g.241367.CDS.833

156. isohexadecanoyl-CDPdiacylglycerolsn-glycerol-3-phosphate 3-phosphatidyltransferase (PGSAI16)
   CDP-1,2-diisohexadecanoylglycerol (14-methyl-pentadecanoyl, iso-C16) + Glycerol 3-phosphate → CMP + H+ + Phosphatidylglycerophosphate (14-methylpentadecanoyl, iso-C16)  (cytosol)
   Genes: g.241367.CDS.2039

157. isohexadecanoyl-Phosphatidylglycerophosphate phosphohydrolase (PGPPI16)
   H2O + Phosphatidylglycerophosphate (14-methylpentadecanoyl, iso-C16) → Phosphatidylglycerol (14-methylpentadecanoyl, iso-C16) + phosphate  (cytosol)
   Genes: g.241367.CDS.2402 or g.241367.CDS.3812

158. isohexadecanoyl-CDPdiacylglycerol-serine O-phosphatidyltransferase (PSSAI16)
   CDP-1,2-diisohexadecanoylglycerol (14-methyl-pentadecanoyl, iso-C16) + L-serine → CMP + H+ + Phosphatidylserine (14-methyl-pentadecanoyl, iso-C16)  (cytosol)
   Genes: g.241367.CDS.1576

159. isohexadecanoyl-phosphatidylserine decarboxylase (PSDI16)
   H+ + Phosphatidylserine (14-methyl-pentadecanoyl, iso-C16) → CO2 + Phosphatidylethanolamine (14-methyl-pentadecanoyl, iso-C16)  (cytosol)
   Genes: g.241367.CDS.2098

160. isoheptadecanoyl-glycerol-3-phosphate O-acyltransferase (G3PATI17)
   Glycerol 3-phosphate + fa11coa, Iso-C17:0 CoA Isoheptadecanoyl-CoA → 1-isoheptadecanoyl-sn-glycerol 3-phosphate (15-methyl-hexadecanoyl, iso-C17) + CoA  (cytosol)
   Genes: g.241367.CDS.4255 or (g.241367.CDS.1106 and g.241367.CDS.2964)

161. isoheptadecanoyl-1-acylglycerol-3-phosphate O-acyltransferase (ACOAAGPATI17)
   1-isoheptadecanoyl-sn-glycerol 3-phosphate (15-methyl-hexadecanoyl, iso-C17) + fa11coa, Iso-C17:0 CoA Isoheptadecanoyl-CoA → CoA + 1,2-diisoheptadecanoyl-sn-glycerol 3-phosphate (15-methyl-hexadecanoyl, iso-C17)  (cytosol)
   Genes: g.241367.CDS.4313 or g.241367.CDS.672

162. isoheptadecanoyl-phosphatidate cytidylyltransferase (DASYNI17)
   CTP + H+ + 1,2-diisoheptadecanoyl-sn-glycerol 3-phosphate (15-methyl-hexadecanoyl, iso-C17) → CDP-1,2-diisoheptadecanoylglycerol (15-methyl-hexadecanoyl, iso-C17) + Diphosphate  (cytosol)
   Genes: g.241367.CDS.833

163. isoheptadecanoyl-CDPdiacylglycerolsn-glycerol-3-phosphate 3-phosphatidyltransferase (PGSAI17)
   CDP-1,2-diisoheptadecanoylglycerol (15-methyl-hexadecanoyl, iso-C17) + Glycerol 3-phosphate → CMP + H+ + Phosphatidylglycerophosphate (15-methyl-hexadecanoyl, iso-C17)  (cytosol)
   Genes: g.241367.CDS.2039

164. isoheptadecanoyl-Phosphatidylglycerophosphate phosphohydrolase (PGPPI17)
   H2O + Phosphatidylglycerophosphate (15-methyl-hexadecanoyl, iso-C17) → Phosphatidylglycerol (15-methyl-hexadecanoyl, iso-C17) + phosphate  (cytosol)
   Genes: g.241367.CDS.2402 or g.241367.CDS.3812

165. isoheptadecanoyl-CDPdiacylglycerol-serine O-phosphatidyltransferase (PSSAI17)
   CDP-1,2-diisoheptadecanoylglycerol (15-methyl-hexadecanoyl, iso-C17) + L-serine → CMP + H+ + Phosphatidylserine (15-methyl-hexadecanoyl, iso-C17)  (cytosol)
   Genes: g.241367.CDS.1576

166. isoheptadecanoyl-phosphatidylserine decarboxylase (PSDI17)
   H+ + Phosphatidylserine (15-methyl-hexadecanoyl, iso-C17) → CO2 + Phosphatidylethanolamine (15-methyl-hexadecanoyl, iso-C17)  (cytosol)
   Genes: g.241367.CDS.2098

167. glycerol-3-phosphate dehydrogenase (ubiquinone-8) (G3PD5)
   Glycerol 3-phosphate + Ubiquinone-8 → Dihydroxyacetone phosphate + Ubiquinol-8  (cytosol)
   Genes: g.241367.CDS.516 or (g.241367.CDS.1289 and g.241367.CDS.1850)

168. glycerol-3-phosphate dehydrogenase (menaquinone-8) (G3PD6)
   Glycerol 3-phosphate + Menaquinone 8 → Dihydroxyacetone phosphate + Menaquinol 8  (cytosol)
   Genes: g.241367.CDS.516 or (g.241367.CDS.1850 and g.241367.CDS.1289)

169. glycerol-3-phosphate dehydrogenase (demethylmenaquinone-8) (G3PD7), EC 1.1.99.5
   2-Demethylmenaquinone 8 + Glycerol 3-phosphate → 2-Demethylmenaquinol 8 + Dihydroxyacetone phosphate  (cytosol)
   Genes: g.241367.CDS.516 or (g.241367.CDS.1850 and g.241367.CDS.1289)

170. glycerol 3 phosphate dehydrogenase FAD irreversible (G3PD8i)
   FAD + Glycerol 3-phosphate → Dihydroxyacetone phosphate + FADH2  (cytosol)
   Genes: g.241367.CDS.1850 or g.241367.CDS.516 or g.241367.CDS.1289

171. Phospholipase A2 (phosphatidate, n-C18:1) (PLIPA2A181)
   H2O + 1,2-dioctadec-11-enoyl-sn-glycerol 3-phosphate → 1-octadec-11-enoyl-sn-glycerol 3-phosphate + H+ + octadecenoate (n-C18:1)  (cytosol)
   Genes: g.241367.CDS.2700

172. Lysophospholipase L1 (2-acylglycerophosphotidate, n-C18:1) (LPLIPAL1A181)
   1-octadec-11-enoyl-sn-glycerol 3-phosphate + H2O → Glycerol 3-phosphate + H+ + octadecenoate (n-C18:1)  (cytosol)
   Genes: g.241367.CDS.4286 or g.241367.CDS.2294

173. Phospholipase A2 (phosphatidate, n-C18:0) (PLIPA2A180)
   H2O + 1,2-dioctadecanoyl-sn-glycerol 3-phosphate → 1-octadecanoyl-sn-glycerol 3-phosphate + H+ + octadecanoate (n-C18:0)  (cytosol)
   Genes: g.241367.CDS.2700

174. 1-octadecanoyl-sn-glycerol 3-phosphate O-acyltransferase (n-C18:0) (AGPAT180), EC 2.3.1.51
   1-octadecanoyl-sn-glycerol 3-phosphate + Octadecanoyl-ACP (n-C18:0ACP) → acyl carrier protein + 1,2-dioctadecanoyl-sn-glycerol 3-phosphate  (cytosol)
   Genes: g.241367.CDS.4313 or g.241367.CDS.672

175. Lysophospholipase L1 (2-acylglycerophosphotidate, n-C18:0) (LPLIPAL1A180)
   1-octadecanoyl-sn-glycerol 3-phosphate + H2O → Glycerol 3-phosphate + H+ + octadecanoate (n-C18:0)  (cytosol)
   Genes: g.241367.CDS.4286 or g.241367.CDS.2294

176. Phospholipase A2 (phosphatidate, n-C16:1) (PLIPA2A161)
   H2O + 1,2-dihexadec-9-enoyl-sn-glycerol 3-phosphate → 1-hexadec-9-enoyl-sn-glycerol 3-phosphate + H+ + Hexadecenoate (n-C16:1)  (cytosol)
   Genes: g.241367.CDS.2700

177. Lysophospholipase L1 (2-acylglycerophosphotidate, n-C16:1) (LPLIPAL1A161)
   1-hexadec-9-enoyl-sn-glycerol 3-phosphate + H2O → Glycerol 3-phosphate + H+ + Hexadecenoate (n-C16:1)  (cytosol)
   Genes: g.241367.CDS.4286 or g.241367.CDS.2294

178. Phospholipase A2 (phosphatidate, n-C16:0) (PLIPA2A160)
   H2O + 1,2-dihexadecanoyl-sn-glycerol 3-phosphate → 1-hexadecanoyl-sn-glycerol 3-phosphate + H+ + Hexadecanoate (n-C16:0)  (cytosol)
   Genes: g.241367.CDS.2700

179. 1-hexadecanoyl-sn-glycerol 3-phosphate O-acyltransferase (n-C16:0) (AGPAT160), EC 2.3.1.51
   1-hexadecanoyl-sn-glycerol 3-phosphate + Palmitoyl-ACP (n-C16:0ACP) → acyl carrier protein + 1,2-dihexadecanoyl-sn-glycerol 3-phosphate  (cytosol)
   Genes: g.241367.CDS.4313 or g.241367.CDS.672

180. Lysophospholipase L1 (2-acylglycerophosphotidate, n-C16:0) (LPLIPAL1A160)
   1-hexadecanoyl-sn-glycerol 3-phosphate + H2O → Glycerol 3-phosphate + H+ + Hexadecanoate (n-C16:0)  (cytosol)
   Genes: g.241367.CDS.4286 or g.241367.CDS.2294

181. Phospholipase A2 (phosphatidylethanolamine, n-C14:1) (PLIPA2E141)
   H2O + phosphatidylethanolamine (ditetradec-7-enoyl, n-C14:1) → 1-Acyl-sn-glycero-3-phosphoethanolamine (n-C14:1) + H+ + tetradecenoate (n-C14:1)  (cytosol)
   Genes: g.241367.CDS.2700

182. Lysophospholipase L1 (2-acylglycerophosphoethanolamine, n-C14:1) (LPLIPAL1E141)
   1-Acyl-sn-glycero-3-phosphoethanolamine (n-C14:1) + H2O → sn-Glycero-3-phosphoethanolamine + H+ + tetradecenoate (n-C14:1)  (cytosol)
   Genes: g.241367.CDS.4286 or g.241367.CDS.2294

183. Phospholipase A1 (phosphatidate, n-C14:1) (PLIPA1A141)
   H2O + 1,2-ditetradec-7-enoyl-sn-glycerol 3-phosphate → 2-tetradec-7-enoyl-sn-glycerol 3-phosphate + tetradecenoate (n-C14:1)  (cytosol)
   Genes: g.241367.CDS.2700

184. Lysophospholipase L2 (2-acylglycerophosphotidate, n-C14:1) (LPLIPAL2A141), EC 3.1.1.5
   2-tetradec-7-enoyl-sn-glycerol 3-phosphate + H2O → Glycerol 3-phosphate + 2 H+ + tetradecenoate (n-C14:1)  (cytosol)
   Genes: g.241367.CDS.4286 or g.241367.CDS.2294

185. Phospholipase A2 (phosphatidate, n-C14:1) (PLIPA2A141)
   H2O + 1,2-ditetradec-7-enoyl-sn-glycerol 3-phosphate → 1-tetradec-7-enoyl-sn-glycerol 3-phosphate + H+ + tetradecenoate (n-C14:1)  (cytosol)
   Genes: g.241367.CDS.2700

186. Lysophospholipase L1 (2-acylglycerophosphotidate, n-C14:1) (LPLIPAL1A141)
   1-tetradec-7-enoyl-sn-glycerol 3-phosphate + H2O → Glycerol 3-phosphate + H+ + tetradecenoate (n-C14:1)  (cytosol)
   Genes: g.241367.CDS.4286 or g.241367.CDS.2294

187. Phospholipase A2 (phosphatidate, n-C14:0) (PLIPA2A140)
   H2O + 1,2-ditetradecanoyl-sn-glycerol 3-phosphate → 1-tetradecanoyl-sn-glycerol 3-phosphate + H+ + tetradecanoate (n-C14:0)  (cytosol)
   Genes: g.241367.CDS.2700

188. Lysophospholipase L1 (2-acylglycerophosphotidate, n-C14:0) (LPLIPAL1A140)
   1-tetradecanoyl-sn-glycerol 3-phosphate + H2O → Glycerol 3-phosphate + H+ + tetradecanoate (n-C14:0)  (cytosol)
   Genes: g.241367.CDS.4286 or g.241367.CDS.2294

189. Phospholipase A2 (phosphatidylglycerol, n-C12:0) (PLIPA2G120)
   H2O + Phosphatidylglycerol (didodecanoyl, n-C12:0) → 1-Acyl-sn-glycero-3-phosphoglycerol (n-C12:0) + laurate + H+  (cytosol)
   Genes: g.241367.CDS.2700

190. Lysophospholipase L1 (2-acylglycerophosphoglycerol, n-C12:0) (LPLIPAL1G120)
   1-Acyl-sn-glycero-3-phosphoglycerol (n-C12:0) + H2O → laurate + Glycerophosphoglycerol + H+  (cytosol)
   Genes: g.241367.CDS.4286 or g.241367.CDS.2294

191. Phosphatidylserine syntase (n-C12:0) (PSSA120), EC 2.7.8.8
   CDP-1,2-didodecanoylglycerol + L-serine → CMP + H+ + phosphatidylserine (didodecanoyl, n-C12:0)  (cytosol)
   Genes: g.241367.CDS.1576

192. Phosphatidylserine decarboxylase (n-C12:0) (PSD120), EC 4.1.1.65
   H+ + phosphatidylserine (didodecanoyl, n-C12:0) → CO2 + phosphatidylethanolamine (didodecanoyl, n-C12:0)  (cytosol)
   Genes: g.241367.CDS.2098

193. Phospholipase A1 (phosphatidylethanolamine, n-C12:0) (PLIPA1E120)
   H2O + phosphatidylethanolamine (didodecanoyl, n-C12:0) → 2-Acyl-sn-glycero-3-phosphoethanolamine (n-C12:0) + laurate + H+  (cytosol)
   Genes: g.241367.CDS.2700

194. Lysophospholipase L2 (2-acylglycerophosphoethanolamine, n-C12:0) (LPLIPAL2E120)
   2-Acyl-sn-glycero-3-phosphoethanolamine (n-C12:0) + H2O → laurate + sn-Glycero-3-phosphoethanolamine + H+  (cytosol)
   Genes: g.241367.CDS.4286 or g.241367.CDS.2294

195. Phospholipase A2 (phosphatidylethanolamine, n-C12:0) (PLIPA2E120)
   H2O + phosphatidylethanolamine (didodecanoyl, n-C12:0) → 1-Acyl-sn-glycero-3-phosphoethanolamine (n-C12:0) + laurate + H+  (cytosol)
   Genes: g.241367.CDS.2700

196. Lysophospholipase L1 (2-acylglycerophosphoethanolamine, n-C12:0) (LPLIPAL1E120)
   1-Acyl-sn-glycero-3-phosphoethanolamine (n-C12:0) + H2O → laurate + sn-Glycero-3-phosphoethanolamine + H+  (cytosol)
   Genes: g.241367.CDS.4286 or g.241367.CDS.2294

197. Phospholipase A1 (phosphatidate, n-C12:0) (PLIPA1A120)
   H2O + 1,2-didodecanoyl-sn-glycerol 3-phosphate → 2-dodecanoyl-sn-glycerol 3-phosphate + laurate  (cytosol)
   Genes: g.241367.CDS.2700

198. Lysophospholipase L2 (2-acylglycerophosphotidate, n-C12:0) (LPLIPAL2A120), EC 3.1.1.5
   2-dodecanoyl-sn-glycerol 3-phosphate + H2O → laurate + Glycerol 3-phosphate + 2 H+  (cytosol)
   Genes: g.241367.CDS.4286 or g.241367.CDS.2294

199. Phospholipase A2 (phosphatidate, n-C12:0) (PLIPA2A120)
   H2O + 1,2-didodecanoyl-sn-glycerol 3-phosphate → 1-acyl-sn-glycerol 3-phosphate(2-) + laurate + H+  (cytosol)
   Genes: g.241367.CDS.2700

200. Lysophospholipase L1 (2-acylglycerophosphotidate, n-C12:0) (LPLIPAL1A120)
   1-acyl-sn-glycerol 3-phosphate(2-) + H2O → laurate + Glycerol 3-phosphate + H+  (cytosol)
   Genes: g.241367.CDS.4286 or g.241367.CDS.2294

201. Phospholipase A1 (phosphatidylglycerol, n-C14:0) (PLIPA1G140)
   H2O + Phosphatidylglycerol (ditetradecanoyl, n-C14:0) → 2-Acyl-sn-glycero-3-phosphoglycerol (n-C14:0) + H+ + tetradecanoate (n-C14:0)  (cytosol)
   Genes: g.241367.CDS.2700

202. Lysophospholipase L2 (2-acylglycerophosphoglycerol, n-C14:0) (LPLIPAL2G140)
   2-Acyl-sn-glycero-3-phosphoglycerol (n-C14:0) + H2O → Glycerophosphoglycerol + H+ + tetradecanoate (n-C14:0)  (cytosol)
   Genes: g.241367.CDS.4286 or g.241367.CDS.2294

203. Phospholipase A2 (phosphatidylglycerol, n-C14:0) (PLIPA2G140)
   H2O + Phosphatidylglycerol (ditetradecanoyl, n-C14:0) → 1-Acyl-sn-glycero-3-phosphoglycerol (n-C14:0) + H+ + tetradecanoate (n-C14:0)  (cytosol)
   Genes: g.241367.CDS.2700

204. Lysophospholipase L1 (2-acylglycerophosphoglycerol, n-C14:0) (LPLIPAL1G140)
   1-Acyl-sn-glycero-3-phosphoglycerol (n-C14:0) + H2O → Glycerophosphoglycerol + H+ + tetradecanoate (n-C14:0)  (cytosol)
   Genes: g.241367.CDS.4286 or g.241367.CDS.2294

205. Phosphatidylserine syntase (n-C14:0) (PSSA140)
   CDP-1,2-ditetradecanoylglycerol + L-serine → CMP + H+ + phosphatidylserine (ditetradecanoyl, n-C14:0)  (cytosol)
   Genes: g.241367.CDS.1576

206. Phosphatidylserine decarboxylase (n-C14:0) (PSD140)
   H+ + phosphatidylserine (ditetradecanoyl, n-C14:0) → CO2 + phosphatidylethanolamine (ditetradecanoyl, n-C14:0)  (cytosol)
   Genes: g.241367.CDS.2098

207. Phospholipase A1 (phosphatidylethanolamine, n-C14:0) (PLIPA1E140)
   H2O + phosphatidylethanolamine (ditetradecanoyl, n-C14:0) → 2-Acyl-sn-glycero-3-phosphoethanolamine (n-C14:0) + H+ + tetradecanoate (n-C14:0)  (cytosol)
   Genes: g.241367.CDS.2700

208. Lysophospholipase L2 (2-acylglycerophosphoethanolamine, n-C14:0) (LPLIPAL2E140)
   2-Acyl-sn-glycero-3-phosphoethanolamine (n-C14:0) + H2O → sn-Glycero-3-phosphoethanolamine + H+ + tetradecanoate (n-C14:0)  (cytosol)
   Genes: g.241367.CDS.4286 or g.241367.CDS.2294

209. Phospholipase A2 (phosphatidylethanolamine, n-C14:0) (PLIPA2E140)
   H2O + phosphatidylethanolamine (ditetradecanoyl, n-C14:0) → 1-Acyl-sn-glycero-3-phosphoethanolamine (n-C14:0) + H+ + tetradecanoate (n-C14:0)  (cytosol)
   Genes: g.241367.CDS.2700

210. Lysophospholipase L1 (2-acylglycerophosphoethanolamine, n-C14:0) (LPLIPAL1E140)
   1-Acyl-sn-glycero-3-phosphoethanolamine (n-C14:0) + H2O → sn-Glycero-3-phosphoethanolamine + H+ + tetradecanoate (n-C14:0)  (cytosol)
   Genes: g.241367.CDS.4286 or g.241367.CDS.2294

211. diacylglycerol kinase (n-C12:0) (DAGK120)
   1,2-Diacyl-sn-glycerol (didodecanoyl, n-C12:0) + ATP → ADP + H+ + 1,2-didodecanoyl-sn-glycerol 3-phosphate  (cytosol)
   Genes: g.241367.CDS.4045

212. diacylglycerol kinase (n-C14:0) (DAGK140)
   1,2-Diacyl-sn-glycerol (ditetradecanoyl, n-C14:0) + ATP → ADP + H+ + 1,2-ditetradecanoyl-sn-glycerol 3-phosphate  (cytosol)
   Genes: g.241367.CDS.4045

213. diacylglycerol kinase (n-C14:1) (DAGK141)
   1,2-Diacyl-sn-glycerol (ditetradec-7-enoyl, n-C14:1) + ATP → ADP + H+ + 1,2-ditetradec-7-enoyl-sn-glycerol 3-phosphate  (cytosol)
   Genes: g.241367.CDS.4045

214. diacylglycerol kinase (n-C16:0) (DAGK160), EC 2.7.1.107
   1,2-Diacyl-sn-glycerol (dihexadecanoyl, n-C16:0) + ATP → ADP + H+ + 1,2-dihexadecanoyl-sn-glycerol 3-phosphate  (cytosol)
   Genes: g.241367.CDS.4045

215. diacylglycerol kinase (n-C16:1) (DAGK161)
   1,2-Diacyl-sn-glycerol (dihexadec-9-enoyl, n-C16:1) + ATP → ADP + H+ + 1,2-dihexadec-9-enoyl-sn-glycerol 3-phosphate  (cytosol)
   Genes: g.241367.CDS.4045

216. diacylglycerol kinase (n-C18:0) (DAGK180)
   1,2-Diacyl-sn-glycerol (dioctadecanoyl, n-C18:0) + ATP → ADP + H+ + 1,2-dioctadecanoyl-sn-glycerol 3-phosphate  (cytosol)
   Genes: g.241367.CDS.4045

217. diacylglycerol kinase (n-C18:1) (DAGK181)
   1,2-Diacyl-sn-glycerol (dioctadec-11-enoyl, n-C18:1) + ATP → ADP + H+ + 1,2-dioctadec-11-enoyl-sn-glycerol 3-phosphate  (cytosol)
   Genes: g.241367.CDS.4045

218. Glycerophosphodiester Phosphodiesterase (Glycerophosphocholine) (GPDDA1), EC 3.1.4.2, 3.1.4.46
   sn-Glycero-3-phosphocholine + H2O → Choline + Glycerol 3-phosphate + H+  (cytosol)
   Genes: g.241367.CDS.808

219. anteisoheptadecanoyl-Diacylglycerol kinase (IAHDGK)
   1,2-Dianteisoheptadecanoyl-sn-glycerol + ATP → ADP + H+ + 1,2-dianteisoheptadecanoyl-sn-glycerol 3-phosphate (14-methyl-hexadecanoyl, anteiso-C17)  (cytosol)
   Genes: g.241367.CDS.4045

220. anteisopentadecanoyl-Diacylglycerol kinase (IAPDGK)
   1,2-Dianteisopentadecanoyl-sn-glycerol + ATP → ADP + H+ + 1,2-dianteisopentadecanoyl-sn-glycerol 3-phosphate (12-methyl-tetradecanoyl, anteiso-C15)  (cytosol)
   Genes: g.241367.CDS.4045

221. isoheptadecanoyl-Diacylglycerol kinase (IHDGK)
   1,2-Diisoheptadecanoyl-sn-glycerol + ATP → ADP + H+ + 1,2-diisoheptadecanoyl-sn-glycerol 3-phosphate (15-methyl-hexadecanoyl, iso-C17)  (cytosol)
   Genes: g.241367.CDS.4045

222. isohexadecanoyl-Diacylglycerol kinase (IHXDGK)
   1,2-Diisohexadecanoyl-sn-glycerol + ATP → ADP + H+ + 1,2-diisohexadecanoyl-sn-glycerol 3-phosphate (14-methyl-pentadecanoyl, iso-C16)  (cytosol)
   Genes: g.241367.CDS.4045

223. isopentadecanoyl-Diacylglycerol kinase (IPDGK)
   1,2-Diisopentadecanoyl-sn-glycerol + ATP → ADP + H+ + 1,2-diisopentadecanoyl-sn-glycerol 3-phosphate (13-methyl-tetradecanoyl, iso-C15)  (cytosol)
   Genes: g.241367.CDS.4045

224. isotetradecanoyl-Diacylglycerol kinase (ITDGK)
   1,2-Diisotetradecanoyl-sn-glycerol + ATP → ADP + H+ + 1,2-diisotetradecanoyl-sn-glycerol 3-phosphate (12-methyl-tridecanoyl, iso-C14)  (cytosol)
   Genes: g.241367.CDS.4045

225. Lysophospholipase L2 (2-acylglycerophosphoethanolamine, n-C18:0) (LPLIPAL2E180), EC 3.1.1.5
   2-Acyl-sn-glycero-3-phosphoethanolamine (n-C18:0) + H2O → sn-Glycero-3-phosphoethanolamine + H+ + octadecanoate (n-C18:0)  (cytosol)
   Genes: g.241367.CDS.4286 or g.241367.CDS.2294

226. Phosphoethanolamine Cytidyltransferase (PETHCT), EC 2.7.7.14
   CTP + O-phosphonatoethanaminium(1-) + H+ → CDP-ethanolamine(1-) + Diphosphate  (cytosol)
   Genes: g.241367.CDS.2254